One subsystem of Lactobacillus nagelii DSM 13675 (Tjmoutinho/Lactobacillus), a genome-scale metabolic model of Liquorilactobacillus nagelii DSM 13675: 3 reactions and 2 genes.
The model file names no subsystems; reactions are grouped by the subsystem or pathway that their identifiers have in BiGG, VMH, KEGG or MetaCyc, so a group may be only a fragment of its pathway.

- H2O + NADP + 5-(2'-Formylethyl)-4,6-dihydroxypicolinate <-> NADPH + 2 H+ + 5-(2'-Carboxyethyl)-4,6-dihydroxypicolinate in the cytosol. rxn03366 (EC 1.2.1.-), encoded by 1122150_._3_._peg_._1910.
- H2O + NAD + 5-(2'-Formylethyl)-4,6-dihydroxypicolinate <-> NADH + 2 H+ + 5-(2'-Carboxyethyl)-4,6-dihydroxypicolinate in the cytosol. rxn03365 (EC 1.2.1.-), encoded by 1122150_._3_._peg_._1910.
- NAD + CoA + H+ + 2-Oxoadipate <-> NADH + CO2 + Glutaryl-CoA in the cytosol. 2-oxoadipate dehydrogenase complex (EC 1.2.4.2, 1.8.1.4, 2.3.1.61), encoded by 1122150_._3_._peg_._2414.

Genes: 1122150_._3_._peg_._1910, 1122150_._3_._peg_._2414

Subsystem: Tryptophan metabolism